docosahexaenoate metabolites biosynthesis in an organism or community that the file does not name
Subsystem of agita_genomic (mishakula-group/Dechloromonas_agitata_GSM), a genome-scale metabolic model of an organism or community that the file does not name. It holds 9 reactions and 1 gene.

reaction | equation | compartment | EC | gene rule | PMID
Phosphatidylcholine 2-acylhydrolase | H2O-c0 + Lecithin-c0 <-> H+-c0 + Carboxylic acid-c0 + 2-Lysolecithin | cytosol | 3.1.1.4 | NZ_KI912532_1_2505450_2504419 | -
Plasmenylethanolamine 2-acylhydrolase | H2O-c0 + Plasmenylethanolamine <-> H+-c0 + Carboxylic acid-c0 + 1-Alkenylglycerophosphoethanolamine | cytosol | 3.1.1.4 | NZ_KI912532_1_2505450_2504419 | -
Plasmanylcholine 2-acylhydrolase | H2O-c0 + 1-Radyl-2-acyl-sn-glycero-3-phosphocholine <-> H+-c0 + Carboxylic acid-c0 + 1-Alkyl-sn-glycero-3-phosphocholine-c0 | cytosol | 3.1.1.4 | NZ_KI912532_1_2505450_2504419 | -
Plasmenylcholine 2-acylhydrolase | H2O-c0 + Plasmenylcholine <-> H+-c0 + Carboxylic acid-c0 + 1-Alkenylglycerophosphocholine | cytosol | 3.1.1.4 | NZ_KI912532_1_2505450_2504419 | -
Plasmenylcholine 2-acylhydrolase | H2O-c0 + Plasmenylcholine <-> H+-c0 + Alkanate + 1-Alkenylglycerophosphocholine | cytosol | 3.1.1.4 | NZ_KI912532_1_2505450_2504419 | -
Phospholipase A2 (phosphatidate, n-C14:0) (periplasm) | H2O-c0 + 1,2-ditetradecanoyl-sn-glycerol 3-phosphate-c0 -> 2 H+-c0 + Myristic acid + 1-tetradecanoyl-sn-glycerol 3-phosphate-c0 | cytosol | 3.1.1.4 | NZ_KI912532_1_2505450_2504419 | -
Phospholipase A2 (phosphatidate, n-C18:0) (periplasm) | H2O-c0 + 1,2-dioctadecanoyl-sn-glycerol 3-phosphate-c0 -> 2 H+-c0 + ocdca-c0 + 1-octadecanoyl-sn-glycerol 3-phosphate-c0 | cytosol | 3.1.1.4 | NZ_KI912532_1_2505450_2504419 | -
Phospholipase A2 (phosphatidylglycerol, n-C12:0) (periplasm) | H2O-c0 + Phosphatidylglycerol didodecanoyl -> H+-c0 + ddca + 1-Acyl-sn-glycero-3-phosphoglycerol dodecanoyl | cytosol | 3.1.1.4 | NZ_KI912532_1_2505450_2504419 | -
Phospholipase A2 (phosphatidylglycerol, n-C14:0) (periplasm) | H2O-c0 + Phosphatidylglycerol ditetradecanoyl -> H+-c0 + Myristic acid + 1-Acyl-sn-glycero-3-phosphoglycerol tetradecanoyl | cytosol | 3.1.1.4 | NZ_KI912532_1_2505450_2504419 | -